Caenorhabditis_elegans_metabolic_network_model_iCEL1273 (ImNotaGit/MTA): Glycerolipid metabolism
Organism: Caenorhabditis elegans
21 reactions and 37 genes.

reaction | equation | compartment | EC | gene rule | PMID
Propane-1,2-diol:NAD+ 1-oxidoreductase | Propylene glycol + NADP+ <-> D-Lactaldehyde + NADPH + H+ | cytosol | - | Y39G8B.1 | -
D-Glyceraldehyde:NAD+ oxidoreductase | D-Glyceraldehyde + H2O + NAD+ <-> (R)-Glycerate + 2 H+ + NADH | cytosol | - | (alh-2 or alh-4) or alh-12 | -
Glycerol:NAD+ oxidoreductase | D-Glyceraldehyde + H+ + NADH <-> Glycerol + NAD+ | cytosol | - | Y39G8B.1 | -
Glycerol:NADP+ oxidoreductase | D-Glyceraldehyde + H+ + NADPH <-> Glycerol + NADP+ | cytosol | - | Y39G8B.1 or C56G3.2 | -
ATP:glycerol 3-phosphotransferase | ATP + Glycerol -> ADP + Glycerol 3-phosphate + H+ | cytosol | - | R11F4.1 | -
acyl-CoA:sn-glycerol-3-phosphate 1-O-acyltransferase (acting on Rtotal group) | R total Coenzyme A + Glycerol 3-phosphate -> Lysophosphatidic acid (phospholipids) + CoA | cytosol | - | acl-6 or (acl-4 or acl-5) | -
acyl-CoA:1-acyl-sn-glycerol-3-phosphate 2-O-acyltransferase (Rtotal2 group) | R total 2 coenzyme A + Lysophosphatidic acid (phospholipids) -> CoA + Phosphatidic acid (phospholipids) | cytosol | - | ((acl-8 or acl-9 or bus-18) or (acl-1 or acl-2) or (mboa-3 or mboa-4 or mboa-5)) or acl-11 | -
1,2-diacyl-sn-glycerol 3-phosphate phosphohydrolase (acting on phospholipids) | H2O + Phosphatidic acid (phospholipids) -> diacylglycerol (phospholipids) + Phosphate | cytosol | - | (plpp-1.3 or plpp-1.1 or plpp-1.2) or lpin-1 | -
ATP:1,2-diacylglycerol 3-phosphotransferase (acting on phospholipid components) | ATP + diacylglycerol (phospholipids) -> ADP + H+ + Phosphatidic acid (phospholipids) | cytosol | - | dgk-1 or dgk-2 or dgk-3 or dgk-4 or dgk-5 | -
acyl-CoA:sn-glycerol-3-phosphate 1-O-acyltransferase (acting on Rtotal4 group) | R total 4 coenzyme A + Glycerol 3-phosphate -> Lysophosphatidic acid (TAG) + CoA | cytosol | - | acl-6 or (acl-4 or acl-5) | -
acyl-CoA:1-acyl-sn-glycerol-3-phosphate 2-O-acyltransferase (Rtotal5 group) | R total 5 coenzyme A + Lysophosphatidic acid (TAG) -> CoA + Phosphatidic acid (TAG) | cytosol | - | ((acl-8 or acl-9 or bus-18) or (acl-1 or acl-2) or (mboa-3 or mboa-4 or mboa-5)) or acl-11 | -
1,2-diacyl-sn-glycerol 3-phosphate phosphohydrolase (acting on TAG) | H2O + Phosphatidic acid (TAG) -> diacylglycerol (TAG) + Phosphate | cytosol | - | (plpp-1.3 or plpp-1.1 or plpp-1.2) or lpin-1 | -
acyl-CoA:1,2-diacyl-sn-glycerol O-acyltransferase | R total 3 Coenzyme A + diacylglycerol (TAG) -> CoA + triacylglycerol | cytosol | - | mboa-2 | -
Triacylglycerol acylhydrolase | triacylglycerol + H2O -> diacylglycerol (TAG) + R total 3 position + H+ | cytosol | - | atgl-1 or hosl-1 | -
ATP:1,2-diacylglycerol 3-phosphotransferase (acting on neutral lipid components) | ATP + diacylglycerol (TAG) -> ADP + H+ + Phosphatidic acid (TAG) | cytosol | - | dgk-1 or dgk-2 or dgk-3 or dgk-4 or dgk-5 | -
1,2-diacyl-sn-glycerol acylhydrolase | diacylglycerol (TAG) + H2O -> R total 5 position + H+ + monoacylglycerol 2 | cytosol | - | atgl-1 or hosl-1 | -
1-acylglycerol acylhydrolase | H2O + monoacylglycerol 2 <-> R total 4 position + Glycerol + H+ | cytosol | - | abhd-12 | -
Acyl-CoA:2-acylglycerol O-acyltransferase | R total 5 coenzyme A + monoacylglycerol 2 -> CoA + diacylglycerol (TAG) | cytosol | - | ((K07B1.4 or Y53G8B.2) or dgtr-1) or dgat-2 | -
ATP:acylglycerol 3-phosphotransferase | ATP + monoacylglycerol 2 -> ADP + Lysophosphatidic acid (TAG) + H+ | cytosol | - | F52C9.3 | -
ATP:glycerone phosphotransferase | ATP + Dihydroxyacetone -> ADP + Dihydroxyacetone phosphate + H+ | cytosol | - | W02H5.8 | -
Boundary reactions, cytosol, leaves the system: triacylglycerol.